Microbial metabolism in diverse environments - Desulfofarcimen acetoxidans
KEGG pathway dae01120
Organism: Desulfofarcimen acetoxidans (Prokaryotes > Bacteria > Clostridia > Desulfofarcimen)
The steps and any description are KEGG's general ones. This genome's genes are matched to them by orthology.
Class: Pathway map

## Reductive acetyl-CoA pathway (Wood-Ljungdahl pathway) (module M00377, complete in this genome)
1) CO2 <=> CO. CO + H2O + 2 Oxidized ferredoxin <=> CO2 + 2 Reduced ferredoxin + 2 H+ (R07157, EC 1.2.7.4). Catalysed by anaerobic carbon-monoxide dehydrogenase iron sulfur subunit: Dtox_2328, Dtox_2934; anaerobic carbon-monoxide dehydrogenase catalytic subunit: Dtox_1270, Dtox_2327, Dtox_2933, Dtox_3780.
2) From the substrate of step 1: CO2 <=> Formate. Formate + NADP+ <=> CO2 + NADPH + H+ (R00134, EC 1.17.1.10). Catalysed by formate dehydrogenase (NADP+) alpha subunit: Dtox_3503, Dtox_3507.
3) Formate + Tetrahydrofolate <=> 10-Formyltetrahydrofolate. Tetrahydrofolate + Formate + ATP <=> ADP + Orthophosphate + 10-Formyltetrahydrofolate (R00943, EC 6.3.4.3). Catalysed by formate--tetrahydrofolate ligase: Dtox_0231.
4) 10-Formyltetrahydrofolate <=> 5,10-Methenyltetrahydrofolate. 5,10-Methenyltetrahydrofolate + H2O <=> 10-Formyltetrahydrofolate + H+ (R01655, EC 3.5.4.9). Catalysed by methylenetetrahydrofolate dehydrogenase (NADP+) / methenyltetrahydrofolate cyclohydrolase: Dtox_2589.
5) 5,10-Methenyltetrahydrofolate <=> 5,10-Methylenetetrahydrofolate. 5,10-Methylenetetrahydrofolate + NADP+ <=> 5,10-Methenyltetrahydrofolate + NADPH (R01220, EC 1.5.1.5). Catalysed by methylenetetrahydrofolate dehydrogenase (NADP+) / methenyltetrahydrofolate cyclohydrolase: Dtox_2589.
6) 5,10-Methylenetetrahydrofolate <=> 5-Methyltetrahydrofolate. 5-Methyltetrahydrofolate + NAD+ <=> 5,10-Methylenetetrahydrofolate + NADH + H+ (R07168, EC 1.5.1.54). Catalysed by methylenetetrahydrofolate reductase (NADH): Dtox_0534, Dtox_1285.
7) CO + 5-Methyltetrahydrofolate <=> Tetrahydrofolate + Acetyl-CoA. 5-Methyltetrahydrofolate + Co(I) corrinoid protein + H+ <=> Methyl-Co(III) corrinoid protein + Tetrahydrofolate (R02289, EC 2.1.1.258). Catalysed by 5-methyltetrahydrofolate corrinoid/iron sulfur protein methyltransferase: Dtox_1276. Then: Acetyl-CoA + Co(I) corrinoid protein + H+ <=> CO + Methyl-Co(III) corrinoid protein + CoA (R08433, EC 2.3.1.169). Catalysed by acetyl-CoA synthase: Dtox_1271, Dtox_3781. Alternatively: Tetrahydrofolate + Acetyl-CoA <=> 5-Methyltetrahydrofolate + CoA + CO (R10243, EC 2.1.1.258, 2.3.1.169). Catalysed by acetyl-CoA decarbonylase/synthase, CODH/ACS complex subunit delta: Dtox_1275; acetyl-CoA decarbonylase/synthase, CODH/ACS complex subunit gamma: Dtox_1272; acetyl-CoA synthase: Dtox_1271, Dtox_3781; 5-methyltetrahydrofolate corrinoid/iron sulfur protein methyltransferase: Dtox_1276.

## Pentose phosphate pathway, non-oxidative phase, fructose-6P => ribose-5P (module M00007, complete in this genome)
1) D-Fructose 6-phosphate + D-Glyceraldehyde 3-phosphate <=> D-Erythrose 4-phosphate + D-Xylulose 5-phosphate (R01067, EC 2.2.1.1). Catalysed by transketolase: Dtox_3967, Dtox_3968.
2) D-Erythrose 4-phosphate + D-Fructose 6-phosphate <=> Sedoheptulose 7-phosphate + D-Glyceraldehyde 3-phosphate. Sedoheptulose 7-phosphate + D-Glyceraldehyde 3-phosphate <=> D-Erythrose 4-phosphate + D-Fructose 6-phosphate (R08575, EC 2.2.1.2). Catalysed by transaldolase: Dtox_0058.
3) Sedoheptulose 7-phosphate + D-Glyceraldehyde 3-phosphate <=> D-Ribose 5-phosphate + D-Xylulose 5-phosphate (R01641, EC 2.2.1.1). Catalysed by transketolase: Dtox_3967, Dtox_3968.
4) D-Xylulose 5-phosphate <=> D-Ribulose 5-phosphate. D-Ribulose 5-phosphate <=> D-Xylulose 5-phosphate (R01529, EC 5.1.3.1). Catalysed by ribulose-phosphate 3-epimerase: Dtox_2302.
5) D-Ribulose 5-phosphate <=> D-Ribose 5-phosphate. D-Ribose 5-phosphate <=> D-Ribulose 5-phosphate (R01056, EC 5.3.1.6). Catalysed by ribose 5-phosphate isomerase B: Dtox_4178.

## Phosphate acetyltransferase-acetate kinase pathway, acetyl-CoA => acetate (module M00579, complete in this genome)
1) Acetyl-CoA <=> Acetyl phosphate. Acetyl-CoA + Orthophosphate <=> CoA + Acetyl phosphate (R00230, EC 2.3.1.8). Catalysed by phosphate acetyltransferase: Dtox_1171.
2) Acetyl phosphate <=> Acetate. ATP + Acetate <=> ADP + Acetyl phosphate (R00315, EC 2.7.2.1). Catalysed by acetate kinase: Dtox_1170.

## Reductive pentose phosphate cycle (Calvin cycle) (module M00165, partly present)
1) CO2 + D-Ribulose 1,5-bisphosphate <=> 3-Phospho-D-glycerate. Reaction R00024. No gene is listed for this step.
2) 3-Phospho-D-glycerate <=> 3-Phospho-D-glyceroyl phosphate. ATP + 3-Phospho-D-glycerate <=> ADP + 3-Phospho-D-glyceroyl phosphate (R01512, EC 2.7.2.3). Catalysed by phosphoglycerate kinase: Dtox_3936.
3) 3-Phospho-D-glyceroyl phosphate <=> D-Glyceraldehyde 3-phosphate. D-Glyceraldehyde 3-phosphate + Orthophosphate + NAD+ <=> 3-Phospho-D-glyceroyl phosphate + NADH + H+ (R01061, EC 1.2.1.12). Catalysed by glyceraldehyde 3-phosphate dehydrogenase (phosphorylating): Dtox_1286, Dtox_3937.
4) D-Glyceraldehyde 3-phosphate <=> Glycerone phosphate (R01015, EC 5.3.1.1). Catalysed by triosephosphate isomerase (TIM): Dtox_3935.
5) D-Glyceraldehyde 3-phosphate + Glycerone phosphate <=> D-Fructose 1,6-bisphosphate. D-Fructose 1,6-bisphosphate <=> Glycerone phosphate + D-Glyceraldehyde 3-phosphate (R01068, EC 4.1.2.13). Catalysed by fructose-bisphosphate aldolase, class II: Dtox_0057.
6) D-Fructose 1,6-bisphosphate <=> D-Fructose 6-phosphate. D-Fructose 1,6-bisphosphate + H2O <=> D-Fructose 6-phosphate + Orthophosphate (R00762, EC 3.1.3.11). Catalysed by fructose-1,6-bisphosphatase II: Dtox_1793.
7) D-Fructose 6-phosphate + D-Glyceraldehyde 3-phosphate <=> D-Erythrose 4-phosphate + D-Xylulose 5-phosphate. Reaction R01067 (Dtox_3967, Dtox_3968), as in step 1 of module M00007.
8) D-Erythrose 4-phosphate + Glycerone phosphate <=> Sedoheptulose 1,7-bisphosphate. Sedoheptulose 1,7-bisphosphate <=> Glycerone phosphate + D-Erythrose 4-phosphate (R01829, EC 4.1.2.13). Catalysed by fructose-bisphosphate aldolase, class II: Dtox_0057.
9) From the product of step 7: D-Erythrose 4-phosphate + D-Fructose 6-phosphate <=> Sedoheptulose 7-phosphate + D-Glyceraldehyde 3-phosphate. Reaction R08575 (Dtox_0058), as in step 2 of module M00007.
10) From the product of step 8: Sedoheptulose 1,7-bisphosphate <=> Sedoheptulose 7-phosphate. Reaction R01845. No gene is listed for this step.
11) Sedoheptulose 7-phosphate + D-Glyceraldehyde 3-phosphate <=> D-Ribose 5-phosphate + D-Xylulose 5-phosphate. Reaction R01641 (Dtox_3967, Dtox_3968), as in step 3 of module M00007.
12) D-Ribose 5-phosphate <=> D-Ribulose 5-phosphate. Reaction R01056 (Dtox_4178), as in step 5 of module M00007.
13) From the product of step 11: D-Xylulose 5-phosphate <=> D-Ribulose 5-phosphate. Reaction R01529 (Dtox_2302), as in step 4 of module M00007.
14) D-Ribulose 5-phosphate <=> D-Ribulose 1,5-bisphosphate. Reaction R01523. No gene is listed for this step.

## Pentose phosphate pathway (Pentose phosphate cycle) (module M00004, partly present)
1) beta-D-Glucose 6-phosphate <=> D-Glucono-1,5-lactone 6-phosphate. Reaction R02736 or R10907. No gene is listed for this step.
2) D-Glucono-1,5-lactone 6-phosphate <=> 6-Phospho-D-gluconate. Reaction R02035. No gene is listed for this step.
3) 6-Phospho-D-gluconate <=> D-Ribulose 5-phosphate. 6-Phospho-D-gluconate + NADP+ <=> D-Ribulose 5-phosphate + CO2 + NADPH + H+ (R01528, EC 1.1.1.44). Catalysed by 6-phosphogluconate dehydrogenase: Dtox_1550. Alternatively: 6-Phospho-D-gluconate + NAD+ <=> D-Ribulose 5-phosphate + CO2 + NADH + H+ (R10221, EC 1.1.1.343). Catalysed by 6-phosphogluconate dehydrogenase: Dtox_1550.
4) D-Ribulose 5-phosphate <=> D-Xylulose 5-phosphate. Reaction R01529 (Dtox_2302), as in step 4 of module M00007.
5) From the product of step 3: D-Ribulose 5-phosphate <=> D-Ribose 5-phosphate. Reaction R01056 (Dtox_4178), as in step 5 of module M00007.
6) D-Ribose 5-phosphate + D-Xylulose 5-phosphate <=> Sedoheptulose 7-phosphate + D-Glyceraldehyde 3-phosphate. Reaction R01641 (Dtox_3967, Dtox_3968), as in step 3 of module M00007.
7) Sedoheptulose 7-phosphate + D-Glyceraldehyde 3-phosphate <=> D-Erythrose 4-phosphate + D-Fructose 6-phosphate. Reaction R08575 (Dtox_0058), as in step 2 of module M00007.
8) D-Erythrose 4-phosphate + D-Xylulose 5-phosphate <=> D-Fructose 6-phosphate + D-Glyceraldehyde 3-phosphate. Reaction R01067 (Dtox_3967, Dtox_3968), as in step 1 of module M00007.
9) D-Fructose 6-phosphate <=> alpha-D-Glucose 6-phosphate. alpha-D-Glucose 6-phosphate <=> D-Fructose 6-phosphate (R13199, EC 5.3.1.9). Catalysed by glucose-6-phosphate isomerase: Dtox_3950; glucose/mannose-6-phosphate isomerase: Dtox_3943.
10) alpha-D-Glucose 6-phosphate <=> beta-D-Glucose 6-phosphate (R02739, EC 5.3.1.9). Catalysed by glucose-6-phosphate isomerase: Dtox_3950; glucose/mannose-6-phosphate isomerase: Dtox_3943.

## Methanogenesis, methylamine/dimethylamine/trimethylamine => methane (module M00563, partly present)
1) Methylamine <=> 2-(Methylthio)ethanesulfonate. Methylamine + Coenzyme M <=> Ammonia + 2-(Methylthio)ethanesulfonate (R09998, EC 2.1.1.248). Catalysed by methylamine---corrinoid protein Co-methyltransferase: Dtox_0025.
2) New starting compound: Dimethylamine <=> 2-(Methylthio)ethanesulfonate. Reaction R09999. No gene is listed for this step.
3) New starting compound: Trimethylamine <=> 2-(Methylthio)ethanesulfonate. Trimethylamine + Coenzyme M <=> 2-(Methylthio)ethanesulfonate + Dimethylamine (R09124, EC 2.1.1.247, 2.1.1.250). Catalysed by trimethylamine corrinoid protein: Dtox_0024.
4) 2-(Methylthio)ethanesulfonate + Coenzyme B <=> Methane + Coenzyme M 7-mercaptoheptanoylthreonine-phosphate heterodisulfide. Reaction R04541. No gene is listed for this step.
5) Coenzyme M 7-mercaptoheptanoylthreonine-phosphate heterodisulfide <=> Coenzyme B. Coenzyme B + Coenzyme M + 2 Oxidized ferredoxin <=> Coenzyme M 7-mercaptoheptanoylthreonine-phosphate heterodisulfide + 2 Reduced ferredoxin + 2 H+ (R11931, EC 1.8.7.3). Catalysed by heterodisulfide reductase subunit A2: Dtox_1277, Dtox_1350, Dtox_1353, Dtox_1379, Dtox_3378; heterodisulfide reductase subunit B2: Dtox_1349, Dtox_1352, Dtox_3573; heterodisulfide reductase subunit C2: Dtox_1348, Dtox_1351, Dtox_3574. Alternatively: Coenzyme B + Coenzyme M + 2 Coenzyme F420 + 2 Reduced ferredoxin + 2 H+ <=> Coenzyme M 7-mercaptoheptanoylthreonine-phosphate heterodisulfide + 2 Reduced coenzyme F420 + 2 Oxidized ferredoxin (R11928, EC 1.8.98.4). Catalysed by heterodisulfide reductase subunit A2: Dtox_1277, Dtox_1350, Dtox_1353, Dtox_1379, Dtox_3378; heterodisulfide reductase subunit B2: Dtox_1349, Dtox_1352, Dtox_3573; heterodisulfide reductase subunit C2: Dtox_1348, Dtox_1351, Dtox_3574. Alternatively: Coenzyme B + Coenzyme M + 2 Reduced ferredoxin + 2 H+ <=> Coenzyme M 7-mercaptoheptanoylthreonine-phosphate heterodisulfide + 2 Oxidized ferredoxin + 2 Hydrogen (R11943, EC 1.8.98.5). Catalysed by heterodisulfide reductase subunit A2: Dtox_1277, Dtox_1350, Dtox_1353, Dtox_1379, Dtox_3378; heterodisulfide reductase subunit B2: Dtox_1349, Dtox_1352, Dtox_3573; heterodisulfide reductase subunit C2: Dtox_1348, Dtox_1351, Dtox_3574; F420-non-reducing hydrogenase iron-sulfur subunit: Dtox_1278, Dtox_1283, Dtox_1354. Alternatively: Coenzyme B + Coenzyme M + 2 Reduced ferredoxin + 2 CO2 + 2 H+ <=> Coenzyme M 7-mercaptoheptanoylthreonine-phosphate heterodisulfide + 2 Oxidized ferredoxin + 2 Formate (R11944, EC 1.8.98.6). Catalysed by heterodisulfide reductase subunit A2: Dtox_1277, Dtox_1350, Dtox_1353, Dtox_1379, Dtox_3378; heterodisulfide reductase subunit B2: Dtox_1349, Dtox_1352, Dtox_3573; heterodisulfide reductase subunit C2: Dtox_1348, Dtox_1351, Dtox_3574; F420-non-reducing hydrogenase iron-sulfur subunit: Dtox_1278, Dtox_1283, Dtox_1354.

## Dissimilatory sulfate reduction, sulfate => H2S (module M00596, partly present)
1) Sulfate <=> Adenylyl sulfate. ATP + Sulfate <=> Diphosphate + Adenylyl sulfate (R00529, EC 2.7.7.4). Catalysed by sulfate adenylyltransferase: Dtox_3579.
2) Adenylyl sulfate <=> Sulfite. AMP + Sulfite + FAD <=> Adenylyl sulfate + FADH2 (R08553, EC 1.8.99.2). Catalysed by adenylylsulfate reductase, subunit A: Dtox_3577; adenylylsulfate reductase, subunit B: Dtox_3578.
3) Sulfite <=> Protein-trisulfide. Protein-trisulfide + NAD+ + 3 H2O <=> Protein dithiol + Sulfite + NADH + H+ (R00861, EC 1.8.1.22). Catalysed by dissimilatory sulfite reductase alpha subunit: Dtox_0079; dissimilatory sulfite reductase beta subunit: Dtox_0080.
4) Protein-trisulfide <=> Hydrogen sulfide. Hydrogen sulfide + Protein dithiol + 2 p-Benzoquinone <=> Protein-trisulfide + 2 Hydroquinone (R13227, EC 1.8.5.10). Catalysed by [DsrC]-trisulfide reductase subunit M: Dtox_0075; [DsrC]-trisulfide reductase subunit K: Dtox_0076.

## Further reactions
  Acetyl-CoA <=> Malonyl-CoA. ATP + Acetyl-CoA + HCO3- <=> ADP + Orthophosphate + Malonyl-CoA (R00742, EC 6.4.1.2). Catalysed by acetyl-CoA carboxylase, biotin carboxylase subunit: Dtox_2602; acetyl-CoA carboxylase carboxyl transferase subunit alpha: Dtox_0813; acetyl-CoA carboxylase carboxyl transferase subunit beta: Dtox_0812.
  Propanoyl-CoA <=> (S)-Methylmalonyl-CoA. ATP + Propanoyl-CoA + HCO3- <=> ADP + Orthophosphate + (S)-Methylmalonyl-CoA (R01859, EC 6.4.1.3). Catalysed by propionyl-CoA carboxylase beta subunit: Dtox_1342.
  (S)-Methylmalonyl-CoA <=> (R)-Methylmalonyl-CoA. (R)-Methylmalonyl-CoA <=> (S)-Methylmalonyl-CoA (R02765, EC 5.1.99.1). Catalysed by methylmalonyl-CoA/ethylmalonyl-CoA epimerase: Dtox_1341.
  (R)-Methylmalonyl-CoA <=> Succinyl-CoA (R00833, EC 5.4.99.2). Catalysed by methylmalonyl-CoA mutase, N-terminal domain: Dtox_1909; methylmalonyl-CoA mutase, C-terminal domain: Dtox_1910.
  Fumarate <=> (S)-Malate. (S)-Malate <=> Fumarate + H2O (R01082, EC 4.2.1.2). Catalysed by fumarate hydratase subunit alpha: Dtox_2135; fumarate hydratase subunit beta: Dtox_2136.
  Acetoacetyl-CoA <=> Acetyl-CoA. 2 Acetyl-CoA <=> CoA + Acetoacetyl-CoA (R00238, EC 2.3.1.9). Catalysed by acetyl-CoA C-acetyltransferase: Dtox_1701, Dtox_3319.
  2-Hydroxymuconate <=> gamma-Oxalocrotonate (R03966, EC 5.3.2.6). Catalysed by 4-oxalocrotonate tautomerase: Dtox_0609.
  Acetaldehyde <=> Acetyl-CoA. Acetaldehyde + CoA + NAD+ <=> Acetyl-CoA + NADH + H+ (R00228, EC 1.2.1.10). Catalysed by acetaldehyde dehydrogenase / alcohol dehydrogenase: Dtox_1709.
  2-Hydroxy-5-methyl-cis,cis-muconate <=> 2-Oxo-5-methyl-cis-muconate (R05389, EC 5.3.2.6). Catalysed by 4-oxalocrotonate tautomerase: Dtox_0609.
  Acetyl-CoA <=> Pyruvate. 2 Reduced ferredoxin + Acetyl-CoA + CO2 + 2 H+ <=> 2 Oxidized ferredoxin + Pyruvate + CoA (R01196, EC 1.2.7.1). Catalysed by pyruvate-ferredoxin/flavodoxin oxidoreductase: Dtox_0088, Dtox_0096.
  Acetyl-CoA <=> Pyruvate. Pyruvate + CoA + Oxidized flavodoxin <=> Acetyl-CoA + CO2 + Reduced flavodoxin (R10866, EC 1.2.8.1). Catalysed by pyruvate-ferredoxin/flavodoxin oxidoreductase: Dtox_0088, Dtox_0096.
  Pyruvate <=> Phosphoenolpyruvate. ATP + Pyruvate + Orthophosphate <=> AMP + Phosphoenolpyruvate + Diphosphate (R00206, EC 2.7.9.1). Catalysed by pyruvate, orthophosphate dikinase: Dtox_3044.
  2-Oxoglutarate <=> Isocitrate. Isocitrate + NADP+ <=> 2-Oxoglutarate + CO2 + NADPH + H+ (R00267, EC 1.1.1.42). Catalysed by isocitrate dehydrogenase: Dtox_2878.
  Isocitrate <=> cis-Aconitate. Isocitrate <=> cis-Aconitate + H2O (R01900, EC 4.2.1.3). Catalysed by aconitate hydratase A / 2-methylisocitrate dehydratase: Dtox_3767.
  cis-Aconitate <=> Citrate. Citrate <=> cis-Aconitate + H2O (R01325, EC 4.2.1.3). Catalysed by aconitate hydratase A / 2-methylisocitrate dehydratase: Dtox_3767.
  (2S)-Ethylmalonyl-CoA <=> (2R)-Ethylmalonyl-CoA (R09979, EC 5.1.99.1). Catalysed by methylmalonyl-CoA/ethylmalonyl-CoA epimerase: Dtox_1341.
  Oxaloacetate + Acetyl-CoA <=> Citrate. Citrate + CoA <=> Acetyl-CoA + H2O + Oxaloacetate (R00351, EC 2.3.3.5). Catalysed by 2-methylcitrate synthase: Dtox_1989.
  Isocitrate <=> Oxalosuccinate. Isocitrate + NADP+ <=> Oxalosuccinate + NADPH + H+ (R01899, EC 1.1.1.42). Catalysed by isocitrate dehydrogenase: Dtox_2878.
  Oxalosuccinate <=> 2-Oxoglutarate. Oxalosuccinate <=> 2-Oxoglutarate + CO2 (R00268, EC 1.1.1.42). Catalysed by isocitrate dehydrogenase: Dtox_2878.
  2-Oxoglutarate <=> L-Glutamate. L-Glutamate + NADP+ + H2O <=> 2-Oxoglutarate + Ammonia + NADPH + H+ (R00248, EC 1.4.1.13, 1.4.1.3). Catalysed by glutamate dehydrogenase (NAD(P)+): Dtox_3997; glutamate synthase (NADPH) large chain: Dtox_3758; glutamate synthase (NADPH) small chain: Dtox_2596, Dtox_3757.
  Glycine <=> L-Serine. 5,10-Methylenetetrahydrofolate + Glycine + H2O <=> Tetrahydrofolate + L-Serine (R00945, EC 2.1.2.1). Catalysed by glycine hydroxymethyltransferase: Dtox_4177.
  2-Phospho-D-glycerate <=> Phosphoenolpyruvate. 2-Phospho-D-glycerate <=> Phosphoenolpyruvate + H2O (R00658, EC 4.2.1.11). Catalysed by enolase 1/2/3: Dtox_2195, Dtox_3933.
  Phenylacetic acid <=> Phenylacetyl-CoA. ATP + Phenylacetic acid + CoA <=> AMP + Diphosphate + Phenylacetyl-CoA (R02539, EC 6.2.1.30). Catalysed by phenylacetate-CoA ligase: Dtox_0042, Dtox_1385.
  (3S)-3-Hydroxyadipyl-CoA <=> 3-Oxoadipyl-CoA. (3S)-3-Hydroxyadipyl-CoA + NAD+ <=> 3-Oxoadipyl-CoA + NADH + H+ (R06941, EC 1.1.1.157). Catalysed by 3-hydroxybutyryl-CoA dehydrogenase: Dtox_1702.
  CO2 <=> Formylmethanofuran. Formylmethanofuran + 2 Oxidized ferredoxin + H2O <=> Methanofuran + 2 Reduced ferredoxin + CO2 + 2 H+ (R03015, EC 1.2.7.12). Catalysed by formylmethanofuran dehydrogenase subunit E: Dtox_1669.
  Acetyl-CoA <=> 5-Methyl-5,6,7,8-tetrahydromethanopterin. Acetyl-CoA + 5,6,7,8-Tetrahydromethanopterin <=> CoA + 5-Methyl-5,6,7,8-tetrahydromethanopterin + CO (R09096). Catalysed by acetyl-CoA decarbonylase/synthase, CODH/ACS complex subunit delta: Dtox_1275; acetyl-CoA decarbonylase/synthase, CODH/ACS complex subunit gamma: Dtox_1272.
  Cadaverine <=> 5-Aminopentanal. Cadaverine + 2-Oxoglutarate <=> 5-Aminopentanal + L-Glutamate (R12214, EC 2.6.1.82). Catalysed by putrescine aminotransferase: Dtox_1194.
  Phosphoenolpyruvate <=> (2R)-O-Phospho-3-sulfolactate. (2R)-O-Phospho-3-sulfolactate <=> Sulfite + Phosphoenolpyruvate (R07476, EC 4.4.1.19). Catalysed by phosphosulfolactate synthase: Dtox_2359.
  L-Aspartate <=> 4-Phospho-L-aspartate. ATP + L-Aspartate <=> ADP + 4-Phospho-L-aspartate (R00480, EC 2.7.2.4). Catalysed by aspartate kinase: Dtox_2117, Dtox_3165.
  4-Phospho-L-aspartate <=> L-Aspartate 4-semialdehyde. L-Aspartate 4-semialdehyde + Orthophosphate + NADP+ <=> 4-Phospho-L-aspartate + NADPH + H+ (R02291, EC 1.2.1.11). Catalysed by aspartate-semialdehyde dehydrogenase: Dtox_3166.
  D-Fructose 6-phosphate <=> D-Fructose 1,6-bisphosphate. ATP + D-Fructose 6-phosphate <=> ADP + D-Fructose 1,6-bisphosphate (R00756, EC 2.7.1.11). Catalysed by 6-phosphofructokinase 1: Dtox_0814; ATP-dependent phosphofructokinase / diphosphate-dependent phosphofructokinase: Dtox_2143.
  Adenylyl sulfate <=> 3'-Phosphoadenylyl sulfate. ATP + Adenylyl sulfate <=> ADP + 3'-Phosphoadenylyl sulfate (R00509, EC 2.7.1.25). Catalysed by adenylylsulfate kinase: Dtox_4087, Dtox_4134.
  Sulfite <=> Hydrogen sulfide. Hydrogen sulfide + 3 NADP+ + 3 H2O <=> Sulfite + 3 NADPH + 3 H+ (R00858, EC 1.8.1.2). Catalysed by anaerobic sulfite reductase subunit C: Dtox_1603; anaerobic sulfite reductase subunit A: Dtox_1601; anaerobic sulfite reductase subunit B: Dtox_1602.
  CO <=> Acetyl-CoA. Acetyl-CoA + Tetrahydrosarcinapterin <=> CoA + 5-Methyl-H4SPT + CO (R10219). Catalysed by acetyl-CoA decarbonylase/synthase, CODH/ACS complex subunit delta: Dtox_1275; acetyl-CoA decarbonylase/synthase, CODH/ACS complex subunit gamma: Dtox_1272.
  (Z)-But-2-ene-1,2,3-tricarboxylate <=> (2S,3R)-3-Hydroxybutane-1,2,3-tricarboxylate. (2S,3R)-3-Hydroxybutane-1,2,3-tricarboxylate <=> (Z)-But-2-ene-1,2,3-tricarboxylate + H2O (R04425, EC 4.2.1.99). Catalysed by aconitate hydratase A / 2-methylisocitrate dehydratase: Dtox_3767.
  Acetylene <=> Ethylene. Acetylene + Reduced ferredoxin + 2 H+ + ATP + H2O <=> Ethylene + Oxidized ferredoxin + ADP + Orthophosphate (R05496, EC 1.18.6.1). Catalysed by nitrogenase molybdenum-iron protein alpha chain: Dtox_1026; nitrogenase iron protein NifH: Dtox_0404, Dtox_1023; nitrogenase molybdenum-iron protein beta chain: Dtox_1027.
  Glycolate <=> Glyoxylate. Glycolate + Oxygen <=> Glyoxylate + Hydrogen peroxide (R00475, EC 1.1.3.15). Catalysed by glycolate dehydrogenase FAD-linked subunit: Dtox_0988; glycolate dehydrogenase iron-sulfur subunit: Dtox_0987.
  Glycolate <=> Glyoxylate. Glycolate + Acceptor <=> Glyoxylate + Reduced acceptor (R00476, EC 1.1.99.14). Catalysed by glycolate dehydrogenase FAD-linked subunit: Dtox_0988; glycolate dehydrogenase iron-sulfur subunit: Dtox_0987.
  Pyruvate <=> Phosphoenolpyruvate. ATP + Pyruvate <=> ADP + Phosphoenolpyruvate (R00200, EC 2.7.1.40). Catalysed by pyruvate kinase: Dtox_0815.
  (S)-3-Hydroxybutanoyl-CoA <=> Acetoacetyl-CoA. (S)-3-Hydroxybutanoyl-CoA + NADP+ <=> Acetoacetyl-CoA + NADPH + H+ (R01976, EC 1.1.1.157). Catalysed by 3-hydroxybutyryl-CoA dehydrogenase: Dtox_1702.
  L-Glutamate <=> L-Glutamine. 2 L-Glutamate + NADP+ <=> L-Glutamine + 2-Oxoglutarate + NADPH + H+ (R00114, EC 1.4.1.13). Catalysed by glutamate synthase (NADPH) large chain: Dtox_3758; glutamate synthase (NADPH) small chain: Dtox_2596, Dtox_3757.
  L-Glutamate <=> 2-Oxoglutarate. L-Glutamate + NAD+ + H2O <=> 2-Oxoglutarate + Ammonia + NADH + H+ (R00243, EC 1.4.1.3). Catalysed by glutamate dehydrogenase (NAD(P)+): Dtox_3997.
  L-Glutamyl-tRNA(Glu) <=> (S)-4-Amino-5-oxopentanoate. L-Glutamyl-tRNA(Glu) + NADPH + H+ <=> (S)-4-Amino-5-oxopentanoate + tRNA(Glu) + NADP+ (R04109, EC 1.2.1.70). Catalysed by glutamyl-tRNA reductase: Dtox_1250.
  (S)-4-Amino-5-oxopentanoate <=> 5-Aminolevulinate. 5-Aminolevulinate <=> (S)-4-Amino-5-oxopentanoate (R02272, EC 5.4.3.8). Catalysed by glutamate-1-semialdehyde 2,1-aminomutase: Dtox_1258.
  5-Aminolevulinate <=> Porphobilinogen. 2 5-Aminolevulinate <=> Porphobilinogen + 2 H2O (R00036, EC 4.2.1.24). Catalysed by porphobilinogen synthase: Dtox_1254.
  Porphobilinogen <=> Hydroxymethylbilane. 4 Porphobilinogen + H2O <=> Hydroxymethylbilane + 4 Ammonia (R00084, EC 2.5.1.61). Catalysed by hydroxymethylbilane synthase: Dtox_1251.
  Hydroxymethylbilane <=> Uroporphyrinogen III. Hydroxymethylbilane <=> Uroporphyrinogen III + H2O (R03165, EC 4.2.1.75). Catalysed by uroporphyrinogen III methyltransferase / synthase: Dtox_1252.
  Uroporphyrinogen III <=> Precorrin 2. 2 S-Adenosyl-L-methionine + Uroporphyrinogen III <=> 2 S-Adenosyl-L-homocysteine + Precorrin 2 (R03194, EC 2.1.1.107). Catalysed by uroporphyrinogen III methyltransferase / synthase: Dtox_1252.
  3-Phospho-D-glycerate <=> 3-Phosphonooxypyruvate. 3-Phospho-D-glycerate + NAD+ <=> 3-Phosphonooxypyruvate + NADH + H+ (R01513, EC 1.1.1.95). Catalysed by D-3-phosphoglycerate dehydrogenase / 2-oxoglutarate reductase: Dtox_4340.
  D-Fructose 6-phosphate <=> D-Fructose 1,6-bisphosphate. Diphosphate + D-Fructose 6-phosphate <=> Orthophosphate + D-Fructose 1,6-bisphosphate (R00764, EC 2.7.1.90). Catalysed by ATP-dependent phosphofructokinase / diphosphate-dependent phosphofructokinase: Dtox_2143.
  D-Ribose 5-phosphate <=> 5-Phospho-alpha-D-ribose 1-diphosphate. ATP + D-Ribose 5-phosphate <=> AMP + 5-Phospho-alpha-D-ribose 1-diphosphate (R01049, EC 2.7.6.1). Catalysed by ribose-phosphate pyrophosphokinase: Dtox_0206.
  L-Lysine <=> (2R,3R)-3-Methylornithine (R10010, EC 5.4.99.58). Catalysed by methylornithine synthase: Dtox_0028.
  (2R,3R)-3-Methylornithine + L-Lysine <=> (2R,3R)-3-Methylornithinyl-N6-lysine. L-Lysine + (2R,3R)-3-Methylornithine + ATP <=> (2R,3R)-3-Methylornithinyl-N6-lysine + Products of ATP breakdown (R10011, EC 6.3.2.59). Catalysed by 3-methylornithine--L-lysine ligase: Dtox_0029.
  (2R,3R)-3-Methylornithinyl-N6-lysine <=> (2R,3R)-3-Methylglutamyl-5-semialdehyde-N6-lysine. (2R,3R)-3-Methylornithinyl-N6-lysine + NAD+ + H2O <=> (2R,3R)-3-Methylglutamyl-5-semialdehyde-N6-lysine + Ammonia + NADH + H+ (R10012, EC 1.4.1.-). Catalysed by 3-methylornithyl-N6-L-lysine dehydrogenase: Dtox_0030.
  L-Serine <=> O-Acetyl-L-serine. L-Serine + Acetyl-CoA <=> O-Acetyl-L-serine + CoA (R00586, EC 2.3.1.30). Catalysed by serine O-acetyltransferase: Dtox_0264.
  Hydrogen sulfide + O-Acetyl-L-serine <=> Acetate + L-Cysteine. O-Acetyl-L-serine + Hydrogen sulfide <=> L-Cysteine + Acetate (R00897, EC 2.5.1.47). Catalysed by cysteine synthase: Dtox_0822, Dtox_3364.
  L-Serine <=> 5,10-Methylenetetrahydromethanopterin. L-Serine + 5,6,7,8-Tetrahydromethanopterin <=> 5,10-Methylenetetrahydromethanopterin + Glycine + H2O (R09099, EC 2.1.2.1). Catalysed by glycine hydroxymethyltransferase: Dtox_4177.
  2-Phospho-D-glycerate <=> 3-Phospho-D-glycerate (R01518, EC 5.4.2.12). Catalysed by 2,3-bisphosphoglycerate-independent phosphoglycerate mutase: Dtox_3934; 2,3-bisphosphoglycerate-independent phosphoglycerate mutase: Dtox_1375.
  alpha-D-Glucose 6-phosphate <=> beta-D-Fructose 6-phosphate (R02740, EC 5.3.1.9). Catalysed by glucose-6-phosphate isomerase: Dtox_3950; glucose/mannose-6-phosphate isomerase: Dtox_3943.
  4-Hydroxybenzoate <=> Phenol. 4-Hydroxybenzoate <=> Phenol + CO2 (R01238, EC 4.1.1.61). Catalysed by flavin prenyltransferase: Dtox_3063; 4-hydroxybenzoate decarboxylase subunit C: Dtox_0962.
  Formate <=> CO2. Formate + NAD+ <=> H+ + CO2 + NADH (R00519, EC 1.17.1.9). Catalysed by formate dehydrogenase iron-sulfur subunit: Dtox_0169.
  Formylmethanofuran <=> Formate. Formylmethanofuran + H2O <=> Formate + Methanofuran (R08060, EC 1.2.7.12). Catalysed by formylmethanofuran dehydrogenase subunit E: Dtox_1669.
  Formaldehyde <=> Formate. 2 Formaldehyde + H2O <=> Formate + Methanol (R00614, EC 1.2.98.1). Catalysed by formaldehyde dismutase / methanol dehydrogenase: Dtox_4270.
  L-Aspartate 4-semialdehyde <=> (2S,4S)-4-Hydroxy-2,3,4,5-tetrahydrodipicolinate. L-Aspartate 4-semialdehyde + Pyruvate <=> (2S,4S)-4-Hydroxy-2,3,4,5-tetrahydrodipicolinate + H2O (R10147, EC 4.3.3.7). Catalysed by 4-hydroxy-tetrahydrodipicolinate synthase: Dtox_3164.
  Ammonia <=> L-Glutamine. ATP + L-Glutamate + Ammonia <=> ADP + Orthophosphate + L-Glutamine (R00253, EC 6.3.1.2). Catalysed by glutamine synthetase: Dtox_3759, Dtox_3760, Dtox_4318.
  Acrylic acid <=> Propenoyl-CoA. Acetyl-CoA + Acrylic acid <=> Acetate + Propenoyl-CoA (R05509, EC 2.8.3.12). Catalysed by glutaconate CoA-transferase, subunit A: Dtox_1906; glutaconate CoA-transferase, subunit B: Dtox_1907.
  3'-Phosphoadenylyl sulfate <=> Adenylyl sulfate. 3'-Phosphoadenylyl sulfate + H2O <=> Adenylyl sulfate + Orthophosphate (R00508, EC 3.1.3.7). Catalysed by bifunctional oligoribonuclease and PAP phosphatase NrnA: Dtox_3186.
  Hydrogen sulfide <=> Sulfite. Sulfite + 3 NADH + 3 H+ <=> Hydrogen sulfide + 3 NAD+ + 3 H2O (R10146). Catalysed by anaerobic sulfite reductase subunit C: Dtox_1603; anaerobic sulfite reductase subunit A: Dtox_1601; anaerobic sulfite reductase subunit B: Dtox_1602.
  Nitrogen <=> Ammonia. 16 ATP + Nitrogen + 8 Reduced ferredoxin + 8 H+ + 16 H2O <=> 16 Orthophosphate + 16 ADP + 8 Oxidized ferredoxin + 2 Ammonia + Hydrogen (R05185, EC 1.18.6.1). Catalysed by nitrogenase molybdenum-iron protein alpha chain: Dtox_1026; nitrogenase iron protein NifH: Dtox_0404, Dtox_1023; nitrogenase molybdenum-iron protein beta chain: Dtox_1027.
  Thiosulfate <=> Sulfite. Thiosulfate + Cyanide ion <=> Sulfite + Thiocyanate (R01931, EC 2.8.1.1). Catalysed by thiosulfate/3-mercaptopyruvate sulfurtransferase: Dtox_2858.
  D-Glucose 1-phosphate <=> UDP-glucose. UTP + D-Glucose 1-phosphate <=> Diphosphate + UDP-glucose (R00289, EC 2.7.7.9). Catalysed by UTP--glucose-1-phosphate uridylyltransferase: Dtox_4112.
  UDP-glucose <=> UDP-glucuronate. UDP-glucose + H2O + 2 NAD+ <=> UDP-glucuronate + 2 NADH + 2 H+ (R00286, EC 1.1.1.22). Catalysed by UDPglucose 6-dehydrogenase: Dtox_2846, Dtox_4079, Dtox_4084.
  Trithionate <=> HSO3-. Trithionate + HO- + NAD+ + 2 H2O <=> 3 HSO3- + NADH + H+ (R00295, EC 1.8.1.22). Catalysed by dissimilatory sulfite reductase alpha subunit: Dtox_0079; dissimilatory sulfite reductase beta subunit: Dtox_0080.
  O-Phospho-L-serine <=> L-Serine. O-Phospho-L-serine + H2O <=> L-Serine + Orthophosphate (R00582, EC 3.1.3.3). Catalysed by phosphoserine phosphatase: Dtox_0827; phosphoserine phosphatase: Dtox_3088.
  Ethanol <=> Acetaldehyde. Ethanol + NAD+ <=> Acetaldehyde + NADH + H+ (R00754, EC 1.1.1.1). Catalysed by acetaldehyde dehydrogenase / alcohol dehydrogenase: Dtox_1709; alcohol dehydrogenase: Dtox_2962.
  D-Fructose 1-phosphate <=> Glycerone phosphate. D-Fructose 1-phosphate <=> Glycerone phosphate + D-Glyceraldehyde (R02568, EC 4.1.2.13). Catalysed by fructose-bisphosphate aldolase, class II: Dtox_0057.
  beta-D-Glucose <=> beta-D-Glucose 6-phosphate. ATP + beta-D-Glucose <=> ADP + beta-D-Glucose 6-phosphate (R01600, EC 2.7.1.1). Catalysed by hexokinase: Dtox_3946.
  alpha-D-Glucose <=> alpha-D-Glucose 6-phosphate. ATP + alpha-D-Glucose <=> ADP + alpha-D-Glucose 6-phosphate (R01786, EC 2.7.1.1). Catalysed by hexokinase: Dtox_3946.
  Butanal <=> Butanoyl-CoA. Butanal + CoA + NAD+ <=> Butanoyl-CoA + NADH + H+ (R01172, EC 1.2.1.10). Catalysed by acetaldehyde dehydrogenase / alcohol dehydrogenase: Dtox_1709.
  Butanoyl-CoA <=> Crotonoyl-CoA. Butanoyl-CoA + FAD <=> FADH2 + Crotonoyl-CoA (R01175, EC 1.3.8.1). Catalysed by butyryl-CoA dehydrogenase: Dtox_1697.
  L-Homoserine <=> O-Phospho-L-homoserine. ATP + L-Homoserine <=> ADP + O-Phospho-L-homoserine (R01771, EC 2.7.1.39). Catalysed by homoserine kinase: Dtox_2115.
  O-Phospho-L-homoserine <=> L-Threonine. O-Phospho-L-homoserine + H2O <=> L-Threonine + Orthophosphate (R01466, EC 4.2.3.1). Catalysed by threonine synthase: Dtox_0958.
  L-Homoserine <=> L-Aspartate 4-semialdehyde. L-Homoserine + NAD+ <=> L-Aspartate 4-semialdehyde + NADH + H+ (R01773, EC 1.1.1.3). Catalysed by homoserine dehydrogenase: Dtox_2114.
  L-Homoserine <=> L-Aspartate 4-semialdehyde. L-Homoserine + NADP+ <=> L-Aspartate 4-semialdehyde + NADPH + H+ (R01775, EC 1.1.1.3). Catalysed by homoserine dehydrogenase: Dtox_2114.
  LL-2,6-Diaminoheptanedioate <=> meso-2,6-Diaminoheptanedioate (R02735, EC 5.1.1.7). Catalysed by diaminopimelate epimerase: Dtox_2322.
  meso-2,6-Diaminoheptanedioate <=> L-Lysine. meso-2,6-Diaminoheptanedioate <=> L-Lysine + CO2 (R00451, EC 4.1.1.20). Catalysed by diaminopimelate decarboxylase: Dtox_2086.
  L-Fuculose 1-phosphate <=> (S)-Lactaldehyde + Glycerone phosphate. L-Fuculose 1-phosphate <=> Glycerone phosphate + (S)-Lactaldehyde (R02262, EC 4.1.2.17). Catalysed by L-fuculose-phosphate aldolase: Dtox_1188.
  D-Allose 6-phosphate <=> D-Allulose 6-phosphate (R09030, EC 5.3.1.6). Catalysed by ribose 5-phosphate isomerase B: Dtox_4178.
  2,3,4,5-Tetrahydrodipicolinate <=> (2S,4S)-4-Hydroxy-2,3,4,5-tetrahydrodipicolinate. 2,3,4,5-Tetrahydrodipicolinate + NAD+ + H2O <=> (2S,4S)-4-Hydroxy-2,3,4,5-tetrahydrodipicolinate + NADH + H+ (R04198, EC 1.17.1.8). Catalysed by 4-hydroxy-tetrahydrodipicolinate reductase: Dtox_3169.
  2,3,4,5-Tetrahydrodipicolinate <=> (2S,4S)-4-Hydroxy-2,3,4,5-tetrahydrodipicolinate. 2,3,4,5-Tetrahydrodipicolinate + NADP+ + H2O <=> (2S,4S)-4-Hydroxy-2,3,4,5-tetrahydrodipicolinate + NADPH + H+ (R04199, EC 1.17.1.8). Catalysed by 4-hydroxy-tetrahydrodipicolinate reductase: Dtox_3169.
  N-Succinyl-LL-2,6-diaminoheptanedioate <=> N-Succinyl-2-L-amino-6-oxoheptanedioate. N-Succinyl-LL-2,6-diaminoheptanedioate + 2-Oxoglutarate <=> N-Succinyl-2-L-amino-6-oxoheptanedioate + L-Glutamate (R04475, EC 2.6.1.17). Catalysed by acetylornithine/N-succinyldiaminopimelate aminotransferase: Dtox_0569.
  trans-3-Chloro-2-propene-1-ol <=> trans-3-Chloroallyl aldehyde. trans-3-Chloro-2-propene-1-ol + NAD+ <=> trans-3-Chloroallyl aldehyde + NADH + H+ (R05233, EC 1.1.1.1). Catalysed by acetaldehyde dehydrogenase / alcohol dehydrogenase: Dtox_1709; alcohol dehydrogenase: Dtox_2962.
  cis-3-Chloro-2-propene-1-ol <=> cis-3-Chloroallyl aldehyde. cis-3-Chloro-2-propene-1-ol + NAD+ <=> cis-3-Chloroallyl aldehyde + NADH + H+ (R05234, EC 1.1.1.1). Catalysed by acetaldehyde dehydrogenase / alcohol dehydrogenase: Dtox_1709; alcohol dehydrogenase: Dtox_2962.
  1-Hydroxymethylnaphthalene <=> 1-Naphthaldehyde. 1-Hydroxymethylnaphthalene + NAD+ <=> 1-Naphthaldehyde + NADH + H+ (R06917, EC 1.1.1.1). Catalysed by acetaldehyde dehydrogenase / alcohol dehydrogenase: Dtox_1709; alcohol dehydrogenase: Dtox_2962.
  (2-Naphthyl)methanol <=> 2-Naphthaldehyde. (2-Naphthyl)methanol + NAD+ <=> 2-Naphthaldehyde + NADH + H+ (R06927, EC 1.1.1.1). Catalysed by acetaldehyde dehydrogenase / alcohol dehydrogenase: Dtox_1709; alcohol dehydrogenase: Dtox_2962.
  2,4-Diamino-6-nitrotoluene <=> 2,4-Diamino-6-hydroxylaminotoluene (R08034, EC 1.2.7.4). Catalysed by anaerobic carbon-monoxide dehydrogenase iron sulfur subunit: Dtox_2328, Dtox_2934; anaerobic carbon-monoxide dehydrogenase catalytic subunit: Dtox_1270, Dtox_2327, Dtox_2933, Dtox_3780.
  2,4-Diamino-6-hydroxylaminotoluene <=> 2,4,6-Triaminotoluene (R08035, EC 1.8.1.22). Catalysed by dissimilatory sulfite reductase alpha subunit: Dtox_0079; dissimilatory sulfite reductase beta subunit: Dtox_0080.
  Gallate <=> 1,2,3-Trihydroxybenzene. Gallate <=> 1,2,3-Trihydroxybenzene + CO2 (R03247, EC 4.1.1.59). Catalysed by gallate decarboxylase subunit D: Dtox_1650.

## Modules complete in this genome
  Reductive acetyl-CoA pathway (Wood-Ljungdahl pathway) (M00377)
  Pentose phosphate pathway, non-oxidative phase, fructose-6P => ribose-5P (M00007)
  Phosphate acetyltransferase-acetate kinase pathway, acetyl-CoA => acetate (M00579)
  Nitrogen fixation, nitrogen => ammonia (M00175)

## Related pathways
  Glycolysis / Gluconeogenesis; Citrate cycle (TCA cycle); Pentose phosphate pathway; Fructose and mannose metabolism; Ascorbate and aldarate metabolism; Purine metabolism; Glycine, serine and threonine metabolism; Lysine biosynthesis; Lysine degradation; Tyrosine metabolism; Phenylalanine metabolism; Benzoate degradation; Pyruvate metabolism; Chloroalkane and chloroalkene degradation; Naphthalene degradation; Aminobenzoate degradation; Glyoxylate and dicarboxylate metabolism; Nitrotoluene degradation; Methane metabolism; Carbon fixation by Calvin cycle; Other carbon fixation pathways; Vitamin B6 metabolism; Nicotinate and nicotinamide metabolism; Nitrogen metabolism; Sulfur metabolism
